One subsystem of AGORA2 Acinetobacter baumannii AB 908 12, a genome-scale metabolic model of Acinetobacter baumannii AB 908 12, version 2.01: 7 reactions and 11 genes.

1. (5-Glutamyl)-peptide:amino-acid 5-glutamyltransferase, EC 2.3.2.2
   L-3-Cyanoalanine + L-glutamate + H+ <=> gamma-Glutamyl-beta-cyanoalanine + H2O  (cytosol)
   Genes: B762_RS0104740

2. (5-Glutamyl)-peptide:amino-acid 5-glutamyltransferase, EC 2.3.2.2
   L-3-Cyanoalanine + L-glutamate + 2 H+ => gamma-Glutamyl-3-aminopropiononitrile + CO2 + H2O  (cytosol)
   Genes: B762_RS0104740

3. Alanyl Aminopeptidase (Cys-Gly), EC 3.4.11.1, 3.4.11.2, 3.4.11.23, 3.4.13.-, 3.4.13.18
   L-cysteinylglycine + H2O => L-cysteine + Glycine  (cytosol)
   Genes: (B762_RS0114280 or B762_RS0110195) or B762_RS0118015 or (B762_RS0100770 or B762_RS0103425) or B762_RS0114005

4. Gamma-Glutamylcysteine Synthetase, EC 6.3.2.2
   ATP + L-cysteine + L-glutamate => ADP + gamma-L-Glutamyl-L-cysteine + H+ + phosphate  (cytosol)
   Genes: B762_RS0101345

5. Glutathione Synthetase, EC 6.3.2.3
   ATP + gamma-L-Glutamyl-L-cysteine + Glycine => ADP + Reduced glutathione + H+ + phosphate  (cytosol)
   Genes: B762_RS0101495

6. Glutathione Peroxidase, EC 1.11.1.9
   2 Reduced glutathione + Hydrogen peroxide => Oxidized glutathione + 2 H2O  (cytosol)
   Genes: B762_RS0114475 or B762_RS0112685

7. Gamma-glutamyltransferase, EC 2.3.2.2
   L-cysteinylglycine + L-glutamate => Reduced glutathione + H2O  (cytosol)
   Genes: B762_RS0104740

Subsystem: Glutathione metabolism